One subsystem of KBase model GCF_000092845.1, a genome-scale metabolic model of Brachyspira murdochii DSM 12563: 16 reactions and 15 genes.
The model file names no subsystems; reactions are grouped by the subsystem or pathway that their identifiers have in BiGG, VMH, KEGG or MetaCyc, so a group may be only a fragment of its pathway.

1. acetyl-CoA:L-serine O-acetyltransferase, EC 2.3.1.30
   Acetyl-CoA + L-Serine → CoA + O-Acetyl-L-serine  (cytosol)
   Genes: BMUR_RS13565
   KEGG R00586

2. O3-acetyl-L-serine:hydrogen-sulfide 2-amino-2-carboxyethyltransferase, EC 2.5.1.47, 2.5.1.65
   H2S + O-Acetyl-L-serine → Acetate + L-Cysteine  (cytosol)
   Genes: BMUR_RS13560
   KEGG R00897

3. O4-succinyl-L-homoserine:hydrogen sulfide S-(3-amino-3-carboxypropyl)transferase, EC 2.5.1.-, 2.5.1.48
   H2S + O-Succinyl-L-homoserine → Succinate + Homocysteine  (cytosol)
   Genes: BMUR_RS10530
   KEGG R01288

4. 5-Methyltetrahydrofolate:L-homocysteine S-methyltransferase, EC 2.1.1.13
   Homocysteine + 5-Methyltetrahydrofolate ⇌ L-Methionine + Tetrahydrofolate  (cytosol)
   Genes: BMUR_RS00610 and BMUR_RS00605
   KEGG R00946

5. ATP:L-methionine S-adenosyltransferase, EC 2.5.1.6
   H2O + ATP + L-Methionine → Phosphate + PPi + S-Adenosyl-L-methionine + H+  (cytosol)
   Genes: BMUR_RS04015
   KEGG R00177

6. S-adenosyl-L-methionine carboxy-lyase [(5-deoxy-5-adenosyl)(3-aminopropyl)methylsulfonium-forming], EC 4.1.1.50
   S-Adenosyl-L-methionine + H+ → CO2 + S-Adenosylmethioninamine  (cytosol)
   Genes: BMUR_RS13995
   KEGG R00178

7. S-Adenosylmethioninamine:putrescine 3-aminopropyltransferase, EC 2.5.1.16
   Putrescine + S-Adenosylmethioninamine → H+ + 5-Methylthioadenosine + Spermidine  (cytosol)
   Genes: BMUR_RS13985
   KEGG R01920

8. Methylthioadenosine methylthioribohydrolase, EC 3.2.2.16, 3.2.2.9
   H2O + 5-Methylthioadenosine ⇌ Adenine + 5-Methylthio-D-ribose  (cytosol)
   Genes: BMUR_RS12805
   KEGG R01401

9. S-Adenosyl-L-homocysteine homocysteinylribohydrolase, EC 3.2.2.9
   H2O + S-Adenosyl-homocysteine ⇌ Adenine + S-Ribosylhomocysteine  (cytosol)
   Genes: BMUR_RS12805
   KEGG R00194

10. ATP:S5-methyl-5-thio-D-ribose 1-phosphotransferase, EC 2.7.1.100
   ATP + 5-Methylthio-D-ribose ⇌ ADP + H+ + methylthioribose-1-phosphate  (cytosol)
   Genes: BMUR_RS03920 and BMUR_RS13075
   KEGG R04143

11. 5-Methylthio-5-deoxy-D-ribose-1-phosphate ketol-isomerase, EC 5.3.1.23
   methylthioribose-1-phosphate ⇌ methylthioribulose-1-phosphate  (cytosol)
   Genes: BMUR_RS03915 and BMUR_RS13080
   KEGG R04420

12. L-methionine:oxidized-thioredoxin S-oxidoreductase, EC 1.8.4.13, 1.8.4.14
   H2O + L-Methionine + trdox ⇌ L-Methionine S-oxide + trdrd  (cytosol)
   Genes: BMUR_RS11935
   KEGG R02025

13. O-acetyl-L-homoserine acetate-lyase (L-homocysteine forming)
   H2S2O3 + O-Acetyl-L-homoserine + trdrd → Acetate + H+ + Sulfite + Homocysteine + trdox  (cytosol)
   Genes: BMUR_RS10530
   KEGG R02026

14. Acetyl-CoA:L-homoserine O-acetyltransferase, EC 2.3.1.31
   Acetyl-CoA + L-Homoserine → CoA + O-Acetyl-L-homoserine  (cytosol)
   Genes: BMUR_RS10525
   KEGG R01776

15. O-acetyl-L-homoserine:hydrogen sulfide S-(3-amino-3-carboxypropyl)transferase, EC 2.5.1.49, 4.2.99.10
   H2S + O-Acetyl-L-homoserine → Acetate + Homocysteine  (cytosol)
   Genes: BMUR_RS10530
   KEGG R01287

16. S-Adenosyl-L-homocysteine hydrolase, EC 3.3.1.1
   H2O + S-Adenosyl-homocysteine → Homocysteine + Adenosine  (cytosol)
   KEGG R00192

Genes: BMUR_RS13565, BMUR_RS12805, BMUR_RS13560, BMUR_RS03915, BMUR_RS13080, BMUR_RS10530, BMUR_RS04015, BMUR_RS03920, BMUR_RS13075, BMUR_RS11935, BMUR_RS10525, BMUR_RS00610, BMUR_RS00605, BMUR_RS13985, BMUR_RS13995

Subsystem: Cysteine and methionine metabolism